EMBL GEMs Phocaeicola abscessus CCUG 55929: Arginine and proline metabolism
Organism: Phocaeicola abscessus CCUG 55929
16 reactions and 11 genes.
The model file names no subsystems; reactions are grouped by the subsystem or pathway that their identifiers have in BiGG, VMH, KEGG or MetaCyc, so a group may be only a fragment of its pathway.

reaction | equation | compartment | EC | gene rule | PMID
Acetylornithine deacetylase | N2-Acetyl-L-ornithine + H2O => Acetate + Ornithine | cytosol | 3.5.1.16 | BN102_RS02675 | -
Ornithine carbamoyltransferase | Carbamoyl phosphate + Ornithine <=> L-Citrulline + H+ + Phosphate | cytosol | 2.1.3.3 | BN102_RS07750 | -
Argininosuccinate synthase | L-Aspartate + ATP + L-Citrulline => AMP + N(omega)-(L-Arginino)succinate + H+ + Diphosphate | cytosol | 6.3.4.5 | BN102_RS02745 | -
Argininosuccinate lyase | N(omega)-(L-Arginino)succinate <=> L-Arginine + Fumarate | cytosol | 4.3.2.1 | argH | -
Arginine decarboxylase | L-Arginine + H+ => Agmatine + CO2 | cytosol | 4.1.1.19 | speA | -
Ornithine transaminase | 2-Oxoglutarate + Ornithine => L-Glutamate + L-Glutamate 5-semialdehyde | cytosol | 2.6.1.13 | BN102_RS02735 | -
L-glutamate 5-semialdehyde dehydratase (spontaneous) | L-Glutamate 5-semialdehyde => 1-Pyrroline-5-carboxylate + H+ + H2O | cytosol | - | none (spontaneous) | -
1-pyrroline-5-carboxylate dehydrogenase | 1-Pyrroline-5-carboxylate + 2 H2O + NAD+ => L-Glutamate + H+ + NADH | cytosol | 1.5.1.12 | pruA | -
N-acetylglutamate synthase | Acetyl-CoA + L-Glutamate => N-Acetyl-L-glutamate + CoA + H+ | cytosol | 2.3.1.1 | - | -
Acetylglutamate kinase | N-Acetyl-L-glutamate + ATP => N-Acetyl-L-glutamyl 5-phosphate + ADP | cytosol | 2.7.2.8 | argB | -
N-acetyl-g-glutamyl-phosphate reductase | N-Acetyl-L-glutamate 5-semialdehyde + NADP+ + Phosphate <=> N-Acetyl-L-glutamyl 5-phosphate + H+ + NADPH | cytosol | 1.2.1.38 | argC | -
Acetylornithine transaminase | N2-Acetyl-L-ornithine + 2-Oxoglutarate <=> N-Acetyl-L-glutamate 5-semialdehyde + L-Glutamate | cytosol | 2.6.1.11 | BN102_RS02735 | -
N-acetylornithine deacetylase | N-Acetyl-L-glutamate 5-semialdehyde + H2O => Acetate + L-Glutamate 5-semialdehyde | cytosol | - | BN102_RS02675 | -
Aminopeptidase (pro-gly) | H2O + L-Prolinylglycine => Glycine + L-Proline | cytosol | - | BN102_RS08115 | -
Arginine decarboxylase | L-Arginine + H+ => Agmatine + CO2 | periplasm | 4.1.1.19 | speA | -
Carbamoyl-phosphate synthase (glutamine-hydrolysing) | 2 ATP + L-Glutamine + H2O + Bicarbonate => 2 ADP + Carbamoyl phosphate + L-Glutamate + 2 H+ + Phosphate | cytosol | 6.3.5.5 | carB | -

Genes: argB, BN102_RS02675, BN102_RS02735, argC, BN102_RS08115, speA, argH, BN102_RS02745, carB, BN102_RS07750, pruA